# Cardiolipin Biosynthesis CL(15:0/17:0/20:0/22:0) (SMP0204983)

Organism: Homo sapiens
Category: Metabolite Pathway / Metabolic

## Description
Cardiolipin (CL) is an important component of the inner mitochondrial membrane where it constitutes about 20% of the total lipid composition. It is essential for the optimal function of numerous enzymes that are involved in mitochondrial energy metabolism (Wikipedia). Cardiolipin biosynthesis occurs mainly in the mitochondria, but there also exists an alternative synthesis route for CDP-diacylglycerol that takes place in the endoplasmic reticulum. This second route may supplement this pathway. All membrane-localized enzymes are coloured dark green in the image. First, dihydroxyacetone phosphate (or glycerone phosphate) from glycolysis is used by the cytosolic enzyme glycerol-3-phosphate dehydrogenase [NAD(+)] to synthesize sn-glycerol 3-phosphate. Second, the mitochondrial outer membrane enzyme glycerol-3-phosphate acyltransferase esterifies an acyl-group to the sn-1 position of sn-glycerol 3-phosphate to form 1-acyl-sn-glycerol 3-phosphate (lysophosphatidic acid or LPA). Third, the enzyme 1-acyl-sn-glycerol-3-phosphate acyltransferase converts LPA into phosphatidic acid (PA or 1,2-diacyl-sn-glycerol 3-phosphate) by esterifying an acyl-group to the sn-2 position of the glycerol backbone. PA is then transferred to the inner mitochondrial membrane to continue cardiolipin synthesis. Fourth, magnesium-dependent phosphatidate cytidylyltransferase catalyzes the conversion of PA into CDP-diacylglycerol. Fifth, CDP-diacylglycerol--glycerol-3-phosphate 3-phosphatidyltransferase synthesizes phosphatidylglycerophosphate (PGP). Sixth, phosphatidylglycerophosphatase and protein-tyrosine phosphatase dephosphorylates PGP to form phosphatidylglycerol (PG). Last, cardiolipin synthase catalyzes the synthesis of cardiolipin by transferring a phosphatidyl group from a second CDP-diacylglycerol to PG. It requires a divalent metal cation cofactor.

## Reactions among these elements
1. Dihydroxyacetone phosphate + NADH => Glycerol 3-phosphate + NAD; catalysed by Glycerol-3-phosphate dehydrogenase [NAD(+)], cytoplasmic (GPD1)
2. Pentadecanoyl-CoA + Glycerol 3-phosphate => Coenzyme A + LysoPA(15:0/0:0); catalysed by Glycerol-3-phosphate acyltransferase (GPAM), glycerol-3-phosphate acyltransferase

## Proteins
Glycerol-3-phosphate dehydrogenase [NAD(+)], cytoplasmic (GPD1, P21695); 1-Acyl-sn-glycerol-3-phosphate acyltransferase epsilon (AGPAT5, Q9NUQ2); Phosphatidate cytidylyltransferase 2 (CDS2, O95674); CDP-diacylglycerol--glycerol-3-phosphate 3-phosphatidyltransferase, mitochondrial (PGS1, Q32NB8); Phosphatidylglycerophosphatase and protein-tyrosine phosphatase 1 (PTPMT1, Q8WUK0); Cardiolipin synthase (CRLS1, Q9UJA2); Glycerol-3-phosphate acyltransferase

## Genes in the diagram
GPAM

## Metabolites
CDP-DG(20:0/22:0); Coenzyme A; Cytidine monophosphate; Cytidine triphosphate; Dihydroxyacetone phosphate; Glycerol 3-phosphate; Heptadecanoyl-CoA; Hydrogen Ion; LysoPA(15:0/0:0); NAD; NADH; Pentadecanoyl-CoA; PG(16:0/16:0); Phosphate; Pyrophosphate; Water

## References
PMID 16678169, PMID 21173190, PMID 22409430, PMID 16460752, PMID 24549054, PMID 7772607, PMID 14702039, PMID 17974005